A KEGG organism pathway
Organism: Legionella spiritensis (Prokaryotes > Bacteria > other Gammaproteobacteria > Legionella)
Derived from the reference map by orthology, which does not show that the pathway is active here.

Reactions:
4-Hydroxy-2-oxopentanoate => Pyruvate + Acetaldehyde. Acetaldehyde + Pyruvate <=> 4-Hydroxy-2-oxopentanoate (R00750, EC 4.1.3.39). Catalysed by 4-hydroxy 2-oxovalerate aldolase: bphI (NCTC12082_02515).
Phenol => 4-Hydroxybenzoate. 4-Hydroxybenzoate <=> Phenol + CO2 (R01238, EC 4.1.1.61). Catalysed by flavin prenyltransferase: ubiX (NCTC12082_01765).

Name of this pathway: Degradation of aromatic compounds - Legionella spiritensis
KEGG pathway lss01220
Class: Pathway map
